output_pathwaytools_HS (PaulineGHG/aucomana): superpathway of nicotine biosynthesis
Organism: an organism or community that the file does not name
3 reactions and 3 genes.

1. L-aspartate oxidase (L-ASPARTATE-OXID-RXN)
   L-aspartate + dioxygen -> H+ + 2-iminosuccinate + hydrogen peroxide  (cytosol)
   Genes: EcHS_A2730

2. quinolinate synthetase complex, A subunit (QUINOLINATE-SYNTHA-RXN)
   2-iminosuccinate + glycerone phosphate -> quinolinate + 2 H2O + phosphate  (cytosol)
   Genes: EcHS_A0804

3. nicotinate-nucleotide diphosphorylase (carboxylating) (QUINOPRIBOTRANS-RXN)
   5-phospho-α-D-ribose 1-diphosphate + quinolinate + 2 H+ -> CO2 + β-nicotinate D-ribonucleotide + diphosphate  (cytosol)
   Genes: EcHS_A0113

Genes: EcHS_A2730, EcHS_A0804, EcHS_A0113